D-Arginine and D-ornithine metabolism in Dialister sp. Marseille-P5638 & CAG:357 (metagenomic species pangenome msp_0215)
Subsystem of Gut microbiome atlas model msp_0215, a genome-scale metabolic model of Dialister sp. Marseille-P5638 & CAG:357 (metagenomic species pangenome msp_0215). It holds 3 reactions.
The model file names no subsystems; reactions are grouped by the subsystem or pathway that their identifiers have in BiGG, VMH, KEGG or MetaCyc, so a group may be only a fragment of its pathway.

- H2O + NADP + 2,4-Diaminopentanoate <-> NADPH + NH3 + H+ + 2-Amino-4-oxopentanoate in the cytosol. D-threo-2,4-diaminopentanoate:NADP+ oxidoreductase(phosphorylating) (EC 1.2.1.12, 1.4.1.12), no gene assigned.
- D-Ornithine + 2-Oxo acid <-> H+ + 2-Oxo-5-aminovalerate + D-Amino acid in the cytosol. D-Ornithine:2-oxoglutarate aminotransferase (EC 2.6.1.21), no gene assigned.
- D-Arginine + 2-Oxo acid <-> H+ + 2-Oxo-5-guanidinopentanoate + D-Amino acid in the cytosol. D-Arginine:2-oxoglutarate aminotransferase (EC 2.6.1.21), no gene assigned.